KBase model GCF_000215705.1: Starch and sucrose metabolism
Organism: Ramlibacter tataouinensis TTB310
4 reactions and 3 genes.
The model file names no subsystems; reactions are grouped by the subsystem or pathway that their identifiers have in BiGG, VMH, KEGG or MetaCyc, so a group may be only a fragment of its pathway.

- H2O + CELB => 2 beta-D-Glucose in the cytosol. cellobiose glucohydrolase (EC 3.2.1.21), encoded by RTA_RS03175.
- H2O + Trehalose 6-phosphate => Phosphate + TRHL in the cytosol. Trehalose-6-phosphate phosphohydrolase (EC 3.1.3.12), encoded by RTA_RS18670.
- CTP + Glucose-1-phosphate <=> PPi + CDP-glucose in the cytosol. CTP:alpha-D-glucose-1-phosphate cytidylyltransferase (EC 2.7.7.33), encoded by RTA_RS12710.
- H2O + CELB => 2 D-Glucose in the cytosol. cellobiose glucohydrolase (EC 3.2.1.21, 3.2.1.74), encoded by RTA_RS03175.

Genes: RTA_RS03175, RTA_RS18670, RTA_RS12710